One subsystem of blankName (saracardoso/Metabolic_Models), a genome-scale metabolic model of Homo sapiens: 572 reactions and 55 genes (part 1 of 4).

1. uptake of 1-OH-midazolam-glucuronide into hepatocytes
   1'-OH-midazolam-glucuronide [extracellular] → 1'-OH-midazolam-glucuronide [cytosol]
   Evidence: PMID 17498391 Closed in the default model.

2. beta oxidation of 3-S-hydroxy-pravastatin-CoA to tatranor-CoA derivative in hepatocytes, mitochondria, EC 1.3.99.-, 4.2.1.17, 1.1.1.211, 2.3.1.16
   2 CoA + 2 FAD + 2 H2O + 2 NAD+ + 3'-S-hydroxy-pravastatin-CoA → 2 acetyl-CoA + 2 FADH2 + 2 H+ + 2 NADH + O2 + 3'-S-hydroxy-pravastatin-tetranor-CoA  (mitochondria)
   Genes: ACADVL or HADHA or HADHB
   Evidence: PMID 1680649

3. 3HPVSTETCOAitm
   3'-S-hydroxy-pravastatin-tetranor-CoA [mitochondria] ⇌ 3'-S-hydroxy-pravastatin-tetranor-CoA [cytosol]

4. 3HPVSTEThc
   H2O + 3'-S-hydroxy-pravastatin-tetranor-CoA → CoA + H+ + 3'-S-hydroxy-pravastatin-tetranor  (cytosol)

5. efflux of 3-S-hydroxy-pravastatin-tetranor into bile
   ATP [cytosol] + H2O [cytosol] + 3'-S-hydroxy-pravastatin-tetranor [cytosol] → ADP [cytosol] + H+ [cytosol] + Pi [cytosol] + 3'-S-hydroxy-pravastatin-tetranor [extracellular]
   Genes: ABCC2 or ABCB11 or ABCG2
   Evidence: PMID 16714062, 17177112 Closed in the default model.

6. exit of 3-S-hydroxy-pravastatin-tetranor into hepatic vein
   3'-S-hydroxy-pravastatin-tetranor [cytosol] ⇌ 3'-S-hydroxy-pravastatin-tetranor [extracellular]
   Evidence: PMID 1680649, 11192473, 9804052, 16714062, 18563955

7. formation of 3-methoxy-acetaminophen in hepatocytes
   SAM + 3-hydroxy-acetaminophen → H+ + SAH + 3-methoxy-acetaminophen  (cytosol)
   Evidence: PMID 6705983, 3936286, 12418493 Closed in the default model.

8. sulphation of 3-methoxy-acetaminophen in hepatocytes
   PAPS + SAH + 3-methoxy-acetaminophen → PAP + SAM + sulphate-conjugate-3-methoxy-acetaminophen  (cytosol)
   Evidence: PMID 1026559, 11215692 Closed in the default model.

9. efflux of sulphate-conjugate-3-methoxy-acetaminophen into hepatic vein
   ATP [cytosol] + H2O [cytosol] + sulphate-conjugate-3-methoxy-acetaminophen [cytosol] → ADP [cytosol] + H+ [cytosol] + Pi [cytosol] + sulphate-conjugate-3-methoxy-acetaminophen [extracellular]
   Evidence: PMID 1026559, 11215692 Closed in the default model.

10. 3MEACMPitr
   3-methoxy-acetaminophen [cytosol] → 3-methoxy-acetaminophen [endoplasmic reticulum] Closed in the default model.

11. glucuronidation of 3-methoxy-acetaminophen in hepatocytes, EC 2.4.1.17
   SAH + UDP-glucuronate + 3-methoxy-acetaminophen → SAM + UDP + glucuronide-conjugate of 3-methoxy-acetaminophen  (endoplasmic reticulum)
   Genes: UGT1A6 or UGT1A9 or UGT1A1
   Evidence: PMID 1026559, 11215692 Closed in the default model.

12. efflux of 3-OH-acetaminophen into hepatic vein
   ATP [cytosol] + H2O [cytosol] + 3-hydroxy-acetaminophen [cytosol] → ADP [cytosol] + H+ [cytosol] + Pi [cytosol] + 3-hydroxy-acetaminophen [extracellular]
   Evidence: PMID 1026559, 11215692 Closed in the default model.

13. oxidation of 3-alpha-iso-pravastatin to 5,6-epoxy-3-alpha-iso-pravastatin in hepatocytes, EC 1.14.13.-
   H+ + NADPH + O2 + 3-alpha-iso-pravastatin → H2O + NADP+ + 5,6-epoxy-3-alpha-iso-pravastatin  (endoplasmic reticulum)
   Genes: CYP3A4
   Evidence: PMID 9929499, 1680649, 9804052, 11192474 Closed in the default model.

14. 56EPPVSitr
   5,6-epoxy-3-alpha-iso-pravastatin [endoplasmic reticulum] → 5,6-epoxy-3-alpha-iso-pravastatin [cytosol] Closed in the default model.

15. efflux of 5,6-epoxy-3-alpha-iso-pravastatin into bile
   ATP [cytosol] + H2O [cytosol] + 5,6-epoxy-3-alpha-iso-pravastatin [cytosol] → ADP [cytosol] + H+ [cytosol] + Pi [cytosol] + 5,6-epoxy-3-alpha-iso-pravastatin [extracellular]
   Genes: ABCC2 or ABCB11 or ABCG2
   Evidence: PMID 16714062, 17177112 Closed in the default model.

16. exit of 5,6-epoxy-3-alpha-iso-pravastatin into hepatic vein
   5,6-epoxy-3-alpha-iso-pravastatin [cytosol] → 5,6-epoxy-3-alpha-iso-pravastatin [extracellular]
   Evidence: PMID 1680649, 11192473, 9804052, 16714062, 18563955 Closed in the default model.

17. exit of 5-hydroxy-fluvastatin-glucuronide into hepatic vein for excretion in urine
   5-hydroxy-fluvastatin-glucuronide [cytosol] → 5-hydroxy-fluvastatin-glucuronide [extracellular]
   Evidence: PMID 8104114, 11368292 Closed in the default model.

18. conversion of 6-beta-carboxy simvastatin lactone to acid form, EC 3.1.1.2
   H2O + 6'-beta-carboxy-simvastatin-lactone form → H+ + 6'-beta-carboxy-simvastatin-acid form  (cytosol)
   Genes: PON3
   Evidence: PMID 1976071, 9321523 Closed in the default model.

19. efflux of 6-beta-carboxy-simvastatin-acid form into bile
   ATP [cytosol] + H2O [cytosol] + 6'-beta-carboxy-simvastatin-acid form [cytosol] → ADP [cytosol] + H+ [cytosol] + Pi [cytosol] + 6'-beta-carboxy-simvastatin-acid form [extracellular] Closed in the default model.

20. uptake of 6-beta-hydroxy-lovastatin by hepatocytes
   6'-beta-hydroxy-lovastatin lactone form [extracellular] ⇌ 6'-beta-hydroxy-lovastatin lactone form [cytosol]
   Evidence: PMID 16714062, 19785645

21. conversion of lactone form of 6-beta-hydroxy-lovastatin to acid form, EC 3.1.1.2
   H2O + 6'-beta-hydroxy-lovastatin lactone form → H+ + 6'-beta-hydroxy-lovastatin-acid form  (cytosol)
   Genes: PON3
   Evidence: PMID 7905377

22. acid catalyzed rearrangement of 6-beta-hydroxy-lovastatin-acid form
   6'-beta-hydroxy-lovastatin-acid form → 3'-hydroxy-iso-delta-4',5'-hydroxy acid form of lovastatin  (cytosol)
   Evidence: PMID 7905377

23. release of 3-hydroxy-iso-delta-4,5-hydroxy acid form of lovastatin into bile
   ATP [cytosol] + H2O [cytosol] + 3'-hydroxy-iso-delta-4',5'-hydroxy acid form of lovastatin [cytosol] → ADP [cytosol] + H+ [cytosol] + Pi [cytosol] + 3'-hydroxy-iso-delta-4',5'-hydroxy acid form of lovastatin [extracellular]
   Genes: ABCB1

24. conversion of 6-beta-hydroxy-methyl simvastatin lactone to acid form, EC 3.1.1.2
   H2O + 6'-beta-hydroxy-methyl-simvastatin-lactone form → H+ + 6'-beta-hydroxy-methyl-simvastatin-acid form  (cytosol)
   Genes: PON3
   Evidence: PMID 1976071, 9321523 Closed in the default model.

25. efflux of 6-beta-hydroxy-methyl-simvastatin-acid into bile
   ATP [cytosol] + H2O [cytosol] + 6'-beta-hydroxy-methyl-simvastatin-acid form [cytosol] → ADP [cytosol] + H+ [cytosol] + Pi [cytosol] + 6'-beta-hydroxy-methyl-simvastatin-acid form [extracellular] Closed in the default model.

26. uptake of 6-exomethylene-lovastatin by hepatocytes
   6'-exomethylene-lovastatin lactone form [extracellular] ⇌ 6'-exomethylene-lovastatin lactone form [cytosol]
   Evidence: PMID 16714062, 19785645

27. conversion of lactone form of 6-exomethylene-lovastatin to acid form, EC 3.1.1.2
   H2O + 6'-exomethylene-lovastatin lactone form → H+ + 6'-exomethylene-lovastatin-acid form  (cytosol)
   Genes: PON3
   Evidence: PMID 9929499, 15772423, 1929403

28. release of 6-exomethylene-lovastatin-acid form into bile
   ATP [cytosol] + H2O [cytosol] + 6'-exomethylene-lovastatin-acid form [cytosol] → ADP [cytosol] + H+ [cytosol] + Pi [cytosol] + 6'-exomethylene-lovastatin-acid form [extracellular]
   Genes: ABCB1

29. exit of 6-hydroxy-fluvastatin-glucuronide into hepatic vein for excretion in urine
   6-hydroxy-fluvastatin-glucuronide [cytosol] → 6-hydroxy-fluvastatin-glucuronide [extracellular]
   Evidence: PMID 8104114, 11368292 Closed in the default model.

30. efflux of 6-hydroxy-fluvastatin into bile for excretion into faeces
   ATP [cytosol] + H2O [cytosol] + 6-hydroxy-fluvastatin [cytosol] → ADP [cytosol] + H+ [cytosol] + Pi [cytosol] + 6-hydroxy-fluvastatin [extracellular] Closed in the default model.

31. oxidation of 3-alpha-iso-pravastatin to 7-hydroxy-3-alpha-iso-pravastatin in hepatocytes, EC 1.14.13.-
   H+ + NADPH + O2 + 3-alpha-iso-pravastatin → H2O + NADP+ + 7-hydroxy-3-alpha-iso-pravastatin  (endoplasmic reticulum)
   Genes: CYP3A4
   Evidence: PMID 9929499, 1680649, 9804052, 11192474 Closed in the default model.

32. 7HPVSitr
   7-hydroxy-3-alpha-iso-pravastatin [endoplasmic reticulum] → 7-hydroxy-3-alpha-iso-pravastatin [cytosol] Closed in the default model.

33. efflux of 7-hydroxy-3-alpha-iso-pravastatin into bile
   ATP [cytosol] + H2O [cytosol] + 7-hydroxy-3-alpha-iso-pravastatin [cytosol] → ADP [cytosol] + H+ [cytosol] + Pi [cytosol] + 7-hydroxy-3-alpha-iso-pravastatin [extracellular]
   Genes: ABCC2 or ABCB11 or ABCG2
   Evidence: PMID 16714062, 17177112 Closed in the default model.

34. exit of 7-hydroxy-3-alpha-iso-pravastatin into hepatic vein
   7-hydroxy-3-alpha-iso-pravastatin [cytosol] → 7-hydroxy-3-alpha-iso-pravastatin [extracellular]
   Evidence: PMID 1680649, 11192473, 9804052, 16714062, 18563955 Closed in the default model.

35. uptake of allopurinol by the enterocytes
   H+ [extracellular] + allopurinol [extracellular] → H+ [cytosol] + allopurinol [cytosol]
   Genes: SLC28A3
   Evidence: PMID 17655371 Closed in the default model.

36. oxidation of allopurinol to oxypurinol in hepatocytes, EC 1.17.3.2, 1.2.3.1
   H2O + O2 + allopurinol → H2O2 + oxypurinol  (cytosol)
   Genes: AOX1 or XDH
   Evidence: PMID 17655371

37. conjugation of oxypurinol to oxypurinol-1-riboside
   oxypurinol + udp-ribose → H+ + UDP + oxypurinol-1-riboside  (cytosol)
   Evidence: PMID 17655371 Closed in the default model.

38. release of oxypurinol-1-riboside into hepatic vein
   oxypurinol-1-riboside [cytosol] → oxypurinol-1-riboside [extracellular]
   Evidence: PMID 17655371 Closed in the default model.

39. conjugation of oxypurinol to oxypurinol-7-riboside
   oxypurinol + udp-ribose → H+ + UDP + oxypurinol-7-riboside  (cytosol)
   Evidence: PMID 17655371 Closed in the default model.

40. release of oxypurinol-7-riboside into hepatic vein
   oxypurinol-7-riboside [cytosol] → oxypurinol-7-riboside [extracellular]
   Evidence: PMID 17655371 Closed in the default model.

41. release of oxypurinol into portal blood
   H+ [cytosol] + oxypurinol [cytosol] ⇌ H+ [extracellular] + oxypurinol [extracellular]
   Evidence: PMID 17655371

42. uptake of oxypurinol by hepatocytes
   oxypurinol [extracellular] → oxypurinol [cytosol]
   Genes: SLC22A7
   Evidence: PMID 17655371 Closed in the default model.

43. uptake of allopurinol by the hepatocytes
   allopurinol [extracellular] ⇌ allopurinol [cytosol]
   Genes: SLC22A7
   Evidence: PMID 17655371

44. uptake of allopurinol by the enterocytes
   Na+ [extracellular] + allopurinol [extracellular] → Na+ [cytosol] + allopurinol [cytosol]
   Genes: SLC28A2 or SLC28A1 or SLC28A3
   Evidence: PMID 14625347, 17722647 Closed in the default model.

45. efflux of AM1Ac-cyclosporine into hepatic vein
   AM1Ac (cyclosporine) [cytosol] → AM1Ac (cyclosporine) [extracellular]
   Evidence: PMID 1788988, 8361996, 8595701, 3276417 Closed in the default model.

46. efflux of AM1c-glucuronide into bile
   ATP [cytosol] + H2O [cytosol] + AM1c-glucuronide (cyclosporine) [cytosol] → ADP [cytosol] + H+ [cytosol] + Pi [cytosol] + AM1c-glucuronide (cyclosporine) [extracellular]
   Evidence: PMID 8361996, 8595701, 3276417, 1788988 Closed in the default model.

47. release of S-carboxy ibuprofen glucuronide into hepatic vein
   S-carboxy ibuprofen glucuronide [cytosol] → S-carboxy ibuprofen glucuronide [extracellular]
   Evidence: PMID 9515184 Closed in the default model.

48. de-lactonization of cerivastatin-M31 to cerivastatin-M23 in hepatocytes
   H+ + H2O + SAH + cerivastatin-M31 → SAM + cerivastatin-M23  (cytosol)
   Evidence: PMID 9172950, 11950779, 15801541 Closed in the default model.

49. efflux of cerivastatin-M23 into bile
   ATP [cytosol] + H2O [cytosol] + cerivastatin-M23 [cytosol] → ADP [cytosol] + H+ [cytosol] + Pi [cytosol] + cerivastatin-M23 [extracellular]
   Genes: ABCG2 Closed in the default model.

50. exit of cerivastatin-M23 into hepatic vein
   cerivastatin-M23 [cytosol] → cerivastatin-M23 [extracellular]
   Evidence: PMID 10976657 Closed in the default model.

51. exit of deoxy-fluvastatin-dinor into hepatic vein for excretion in urine
   deoxy-fluvastatin-dinor [cytosol] → deoxy-fluvastatin-dinor [extracellular]
   Evidence: PMID 8104114, 11368292 Closed in the default model.

52. efflux of N-desisopropyl-fluvastatin into bile for excretion into faeces
   ATP [cytosol] + H2O [cytosol] + N-desisopropyl-fluvastatin [cytosol] → ADP [cytosol] + H+ [cytosol] + Pi [cytosol] + N-desisopropyl-fluvastatin [extracellular] Closed in the default model.

53. efflux of 31-O-Desmethyl,19-Hydroxy,37, 39-Epoxy-tacrolimus into bile
   ATP [cytosol] + H2O [cytosol] + 31-O-Desmethyl,19-Hydroxy,37, 39-Epoxy-tacrolimus [cytosol] → ADP [cytosol] + H+ [cytosol] + Pi [cytosol] + 31-O-Desmethyl,19-Hydroxy,37, 39-Epoxy-tacrolimus [extracellular]
   Evidence: PMID 10348790, 17965516, 12190331, 7534100 Closed in the default model.

54. exit of 31-O-Desmethyl,19-Hydroxy,37, 39-Epoxy-tacrolimus into hepatic vein
   31-O-Desmethyl,19-Hydroxy,37, 39-Epoxy-tacrolimus [cytosol] → 31-O-Desmethyl,19-Hydroxy,37, 39-Epoxy-tacrolimus [extracellular]
   Evidence: PMID 10348790, 17965516, 12190331, 7534100 Closed in the default model.

55. exit of des-isopropyl-dihydro-fluvastatin-tetranor-glucuronide into hepatic vein for excretion in urine
   des-isopropyl-dihydro-fluvastatin-tetranor-glucuronide [cytosol] → des-isopropyl-dihydro-fluvastatin-tetranor-glucuronide [extracellular]
   Evidence: PMID 8104114, 11368292 Closed in the default model.

56. exit of des-isopropyl-dihydro-fluvastatin-tetranor into hepatic vein for excretion in urine
   des-isopropyl-dihydro-fluvastatin-tetranor [cytosol] → des-isopropyl-dihydro-fluvastatin-tetranor [extracellular]
   Evidence: PMID 8104114, 11368292 Closed in the default model.

57. efflux of glucuronide-conjugate of 3-methoxy-acetaminophen into hepatic vein
   ATP [cytosol] + H2O [cytosol] + glucuronide-conjugate of 3-methoxy-acetaminophen [cytosol] → ADP [cytosol] + H+ [cytosol] + Pi [cytosol] + glucuronide-conjugate of 3-methoxy-acetaminophen [extracellular]
   Evidence: PMID 1026559, 11215692 Closed in the default model.

58. efflux of glucuronide-thiomethyl-acetaminophen conjugate into hepatic vein
   ATP [cytosol] + H2O [cytosol] + glucuronide-thiomethyl-acetaminophen conjugate [cytosol] → ADP [cytosol] + H+ [cytosol] + Pi [cytosol] + glucuronide-thiomethyl-acetaminophen conjugate [extracellular]
   Evidence: PMID 1026559, 11215692 Closed in the default model.

59. uptake of ibuprofen-R into hepatocytes
   urate [cytosol] + ibuprofen-R [extracellular] → urate [extracellular] + ibuprofen-R [cytosol]
   Evidence: PMID 9918568, 21389119, 10462545, 18309312, 12883891 Closed in the default model.

60. thioesterification of ibuprofen_R in hepatocytes, EC 6.2.1.3
   ATP + CoA + ibuprofen-R → AMP + PPi + ibuprofen-CoA-R form  (cytosol)
   Genes: ACSL1
   Evidence: PMID 10725307, 1859831, 8381432, 18988084 Closed in the default model.

61. chiral conversion of R to S form of iburpofen in hepatocytes, EC 5.1.99.4
   ibuprofen-CoA-R form → ibuprofen-CoA-S form  (cytosol)
   Genes: AMACR
   Evidence: PMID 8381432, 19949916 Closed in the default model.

62. hydrolysis of ibuprofen-CoA in hepatocytes, EC 3.1.2.2, 3.1.2.27, 3.1.2.-
   H2O + ibuprofen-CoA-S form → CoA + H+ + ibuprofen-S  (cytosol)
   Genes: ACOT8 or ACOT2 or ACOT11 or ACOT4
   Evidence: PMID 9299485 Closed in the default model.

63. biliary excretion of ibuprofen from hepatocytes
   ATP [cytosol] + H2O [cytosol] + ibuprofen-S [cytosol] → ADP [cytosol] + H+ [cytosol] + Pi [cytosol] + ibuprofen-S [extracellular]
   Evidence: PMID 20032540 Closed in the default model.

64. uptake of ibuprofen-S into hepatocytes
   urate [cytosol] + ibuprofen-S [extracellular] → urate [extracellular] + ibuprofen-S [cytosol]
   Evidence: PMID 9918568, 21389119, 10462545, 18309312, 12883891 Closed in the default model.

65. IBUP_Sitr
   ibuprofen-S [cytosol] → ibuprofen-S [endoplasmic reticulum] Closed in the default model.

66. glucuronidation of ibuprofen in hepatocytes, EC 2.4.1.17
   UDP-glucuronate + ibuprofen-S → UDP + ibuprofen acyl glucuronide  (endoplasmic reticulum)
   Genes: UGT2B7 or UGT1A9 or UGT1A3
   Evidence: PMID 21862693, 11154740, 10836148, 20926620 Closed in the default model.

67. IBUPGLUCitr
   ibuprofen acyl glucuronide [endoplasmic reticulum] → ibuprofen acyl glucuronide [cytosol] Closed in the default model.

68. release of iboprofen acyl glucuronides into the portal blood
   ATP [cytosol] + H2O [cytosol] + ibuprofen acyl glucuronide [cytosol] → ADP [cytosol] + H+ [cytosol] + Pi [cytosol] + ibuprofen acyl glucuronide [extracellular]
   Evidence: PMID 19889793 Closed in the default model.

69. uptake of ibuprofen acyl glucuronide into hepatocytes
   ibuprofen acyl glucuronide [extracellular] → ibuprofen acyl glucuronide [cytosol] Closed in the default model.

70. oxidation of S-ibuprofen to 1-hydroxy ibuprofen, EC 1.14.13.-
   H+ + NADPH + O2 + ibuprofen-S → H2O + NADP+ + 1-hydroxy S-ibuprofen  (endoplasmic reticulum)
   Genes: CYP2C9
   Evidence: PMID 12296989 Closed in the default model.

71. glucuronidation of 1-hydroxy ibuprofen, EC 2.4.1.17
   UDP-glucuronate + 1-hydroxy S-ibuprofen → UDP + 1-hydroxy S-ibuprofen-glucuronide  (endoplasmic reticulum)
   Genes: UGT2B7 or UGT1A9 or UGT1A3
   Evidence: PMID 9515184 Closed in the default model.

72. 1HIBUPGLUitr
   1-hydroxy S-ibuprofen-glucuronide [endoplasmic reticulum] → 1-hydroxy S-ibuprofen-glucuronide [cytosol] Closed in the default model.

73. release of 1-hydroxy S-ibuprofen-glucuronide into hepatic vein
   1-hydroxy S-ibuprofen-glucuronide [cytosol] → 1-hydroxy S-ibuprofen-glucuronide [extracellular]
   Evidence: PMID 9515184 Closed in the default model.

74. 1HIBUP_Sitr
   1-hydroxy S-ibuprofen [endoplasmic reticulum] → 1-hydroxy S-ibuprofen [cytosol] Closed in the default model.

75. release of 1-hydroxy-ibuprofen into hepatic vein
   1-hydroxy S-ibuprofen [cytosol] → 1-hydroxy S-ibuprofen [extracellular]
   Evidence: PMID 9515184 Closed in the default model.

76. oxidation of S-ibuprofen to 2-hydroxy-ibuprofen in heaptocytes, EC 1.14.13.-, 1.14.14.1
   H+ + NADPH + O2 + ibuprofen-S → H2O + NADP+ + 2-hydroxy-S-ibuprofen  (endoplasmic reticulum)
   Genes: CYP2C9 or CYP2C8 or CYP3A4 or CYP2C19
   Evidence: PMID 9296349, 12296989, 18787056 Closed in the default model.

77. glucuronidation of S-2-hydroxy ibuprofen, EC 2.4.1.17
   UDP-glucuronate + 2-hydroxy-S-ibuprofen → UDP + 2-hydroxy S-ibuprofen-glucuronide  (endoplasmic reticulum)
   Genes: UGT2B7 or UGT1A9 or UGT1A3
   Evidence: PMID 9515184 Closed in the default model.

78. 2HIBUPGLUC_Sitr
   2-hydroxy S-ibuprofen-glucuronide [endoplasmic reticulum] → 2-hydroxy S-ibuprofen-glucuronide [cytosol] Closed in the default model.

79. release of 2-hydroxy S-ibuprofen-glucuronide into hepatic vein
   2-hydroxy S-ibuprofen-glucuronide [cytosol] → 2-hydroxy S-ibuprofen-glucuronide [extracellular]
   Evidence: PMID 9515184 Closed in the default model.

80. 2HIBUP_Sitr
   2-hydroxy-S-ibuprofen [endoplasmic reticulum] → 2-hydroxy-S-ibuprofen [cytosol] Closed in the default model.

81. release of S-2-hydroxy-ibuprofen into hepatic vein
   2-hydroxy-S-ibuprofen [cytosol] → 2-hydroxy-S-ibuprofen [extracellular]
   Evidence: PMID 9515184 Closed in the default model.

82. oxidation of S-ibuprofen to 3-hydroxy-ibuprofen in heaptocytes, EC 1.14.13.-, 1.14.14.1
   H+ + NADPH + O2 + ibuprofen-S → H2O + NADP+ + 3-hydroxy S-ibuprofen  (endoplasmic reticulum)
   Genes: CYP2C9 or CYP2C8 or CYP3A4 or CYP2C19
   Evidence: PMID 9296349, 18787056 Closed in the default model.

83. glucuronidation of S-3-hydroxy ibuprofen, EC 2.4.1.17
   UDP-glucuronate + 3-hydroxy S-ibuprofen → UDP + 3-hydroxy S-ibuprofen-glucuronide  (endoplasmic reticulum)
   Genes: UGT2B7 or UGT1A9 or UGT1A3
   Evidence: PMID 9515184 Closed in the default model.

84. 3HIBUPGLUC_Sitr
   3-hydroxy S-ibuprofen-glucuronide [endoplasmic reticulum] → 3-hydroxy S-ibuprofen-glucuronide [cytosol] Closed in the default model.

85. release of 3-hydroxy S-ibuprofen-glucuronide into hepatic vein
   3-hydroxy S-ibuprofen-glucuronide [cytosol] → 3-hydroxy S-ibuprofen-glucuronide [extracellular]
   Evidence: PMID 9515184 Closed in the default model.

86. 3HIBUP_Sitr
   3-hydroxy S-ibuprofen [endoplasmic reticulum] → 3-hydroxy S-ibuprofen [cytosol] Closed in the default model.

87. release of S-3-hydroxy-ibuprofen into hepatic vein
   3-hydroxy S-ibuprofen [cytosol] → 3-hydroxy S-ibuprofen [extracellular]
   Evidence: PMID 9515184 Closed in the default model.

88. oxidation of S-3-hydroxy ibuprofen to S-carboxy ibuprofen, EC 1.14.13.-
   O2 + 3-hydroxy S-ibuprofen → H+ + H2O + S-carboxy ibuprofen  (cytosol)
   Genes: CYP2C9
   Evidence: PMID 9515184, 12296989, 9296349 Closed in the default model.

89. release of S-carboxy ibuprofen into hepatic vein
   S-carboxy ibuprofen [cytosol] → S-carboxy ibuprofen [extracellular]
   Evidence: PMID 9515184 Closed in the default model.

90. CARIBUP_Sitr
   S-carboxy ibuprofen [cytosol] → S-carboxy ibuprofen [endoplasmic reticulum] Closed in the default model.

91. glucuronidation of S-carboxy ibuprofen, EC 2.4.1.17
   UDP-glucuronate + S-carboxy ibuprofen → UDP + S-carboxy ibuprofen glucuronide  (endoplasmic reticulum)
   Genes: UGT2B7 or UGT1A9 or UGT1A3
   Evidence: PMID 9515184 Closed in the default model.

92. passive diffusion of ibuprofen_S
   ibuprofen-S [extracellular] → ibuprofen-S [cytosol]
   Evidence: PMID 20726987 Closed in the default model.

93. taurine conjugation of S-ibuprofen
   taurine + ibuprofen-CoA-S form → CoA + H+ + taurine conjugate of S-ibuprofen  (cytosol) Closed in the default model.

94. release of taurine conjugate of S-ibuprofen into hepatic vein
   taurine conjugate of S-ibuprofen [cytosol] → taurine conjugate of S-ibuprofen [extracellular]
   Evidence: PMID 9515184 Closed in the default model.

95. IBUP_Ritr
   ibuprofen-R [cytosol] → ibuprofen-R [endoplasmic reticulum] Closed in the default model.

96. oxidation of R-ibuprofen to 2-hydroxy-ibuprofen in heaptocytes, EC 1.14.13.-, 1.14.14.1
   H+ + NADPH + O2 + ibuprofen-R → H2O + NADP+ + 2-hydroxy-R-ibuprofen  (endoplasmic reticulum)
   Genes: CYP2C9 or CYP2C8 or CYP3A4 or CYP2C19
   Evidence: PMID 9296349, 18787056 Closed in the default model.

97. 2HIBUP_Ritr
   2-hydroxy-R-ibuprofen [endoplasmic reticulum] → 2-hydroxy-R-ibuprofen [cytosol] Closed in the default model.

98. release of R-2-hydroxy-ibuprofen into hepatic vein
   2-hydroxy-R-ibuprofen [cytosol] → 2-hydroxy-R-ibuprofen [extracellular]
   Evidence: PMID 9515184 Closed in the default model.

99. oxidation of R-ibuprofen to 3-hydroxy-ibuprofen in heaptocytes, EC 1.14.13.-, 1.14.14.1
   H+ + NADPH + O2 + ibuprofen-R → H2O + NADP+ + 3-hydroxy R-ibuprofen  (endoplasmic reticulum)
   Genes: CYP2C9 or CYP2C8 or CYP3A4 or CYP2C19
   Evidence: PMID 9296349, 18787056 Closed in the default model.

100. 3HIBUP_Ritr
   3-hydroxy R-ibuprofen [endoplasmic reticulum] → 3-hydroxy R-ibuprofen [cytosol] Closed in the default model.

101. release of R-3-hydroxy-ibuprofen into hepatic vein
   3-hydroxy R-ibuprofen [cytosol] → 3-hydroxy R-ibuprofen [extracellular]
   Evidence: PMID 9515184 Closed in the default model.

102. oxidation of R-3-hydroxy ibuprofen to R-carboxy ibuprofen, EC 1.14.13.-
   O2 + 3-hydroxy R-ibuprofen → H+ + H2O + R-carboxy ibuprofen  (cytosol)
   Genes: CYP2C9
   Evidence: PMID 9515184, 12296989, 9296349 Closed in the default model.

103. release of R-carboxy ibuprofen into hepatic vein
   R-carboxy ibuprofen [cytosol] → R-carboxy ibuprofen [extracellular]
   Evidence: PMID 9515184 Closed in the default model.

104. passive diffusion of ibuprofen_R
   ibuprofen-R [extracellular] → ibuprofen-R [cytosol]
   Evidence: PMID 20726987 Closed in the default model.

105. uptake of Losartan-E3174 into hepatocytes via diffusion
   Losartan-E3174/ losartan-M6 [extracellular] → Losartan-E3174/ losartan-M6 [cytosol]
   Evidence: PMID 16029066 Closed in the default model.

106. efflux of Losartan-N1-glucuronide into hepatic vein
   Losartan-N1-glucuronide [cytosol] → Losartan-N1-glucuronide [extracellular]
   Evidence: PMID 9918907, 16029066, 9518174, 1352222 Closed in the default model.

107. efflux of Losartan-M1 into hepatic vein
   Losartan-M1 [cytosol] → Losartan-M1 [extracellular]
   Evidence: PMID 9918907, 16029066, 9518174, 1352222 Closed in the default model.

108. efflux of Losartan-M2 into hepatic vein
   Losartan-M2 [cytosol] → Losartan-M2 [extracellular]
   Evidence: PMID 9918907, 16029066, 9518174, 1352222 Closed in the default model.

109. efflux of Losartan-M4 (glucuronide derivative) into hepatic vein
   Losartan-M4 (glucuronide derivative) [cytosol] → Losartan-M4 (glucuronide derivative) [extracellular]
   Evidence: PMID 9918907, 16029066, 9518174, 1352222 Closed in the default model.

110. efflux of Losartan-M5 into hepatic vein
   Losartan-M5 [cytosol] → Losartan-M5 [extracellular]
   Evidence: PMID 9918907, 16029066, 9518174, 1352222 Closed in the default model.

111. uptake of Losartan-N2-glucuronide / Losartan-M7 into hepatocytes via diffusion
   Losartan-N2-glucuronide / Losartan-M7 [extracellular] → Losartan-N2-glucuronide / Losartan-M7 [cytosol]
   Evidence: PMID 16029066 Closed in the default model.

112. efflux of N-desmethyl-rosuvastatin into bile
   ATP [cytosol] + H2O [cytosol] + N-desmethyl-rosuvastatin [cytosol] → ADP [cytosol] + H+ [cytosol] + Pi [cytosol] + N-desmethyl-rosuvastatin [extracellular]
   Genes: ABCG2 Closed in the default model.

113. oxidation of nifepine to nitropyridine metabolite in hepatocytes
   NADP+ + nifedipine → H+ + NADPH + Nitropyridine metabolite of nifedipine  (cytosol)
   Evidence: PMID 3203042, 12814972, 3609112
   MetaNetX MNXR159779 Closed in the default model.

114. exit of nitropyridine metabolite of nifedipine into portal vein
   Nitropyridine metabolite of nifedipine [cytosol] → Nitropyridine metabolite of nifedipine [extracellular]
   Evidence: PMID 3203042 Closed in the default model.

115. NFDNPYitr
   Nitropyridine metabolite of nifedipine [cytosol] → Nitropyridine metabolite of nifedipine [endoplasmic reticulum] Closed in the default model.

116. demethylation of nitropyridine metabolite of nifedipine in hepatocytes
   SAH + Nitropyridine metabolite of nifedipine → SAM + acid metabolite of nifedipine  (endoplasmic reticulum)
   Evidence: PMID 3203042, 12814972, 3609112 Closed in the default model.

117. oxidation of acid metabolite of nifedipine in hepatocytes, EC 1.14.13.-, 1.14.14.1
   H+ + NADPH + O2 + acid metabolite of nifedipine → H2O + NADP+ + hydroxy metabolite of nifedipine  (endoplasmic reticulum)
   Genes: CYP3A5 or CYP3A4
   Evidence: PMID 3203042, 12814972, 3609112 Closed in the default model.

118. NFDOHitr
   hydroxy metabolite of nifedipine [endoplasmic reticulum] → hydroxy metabolite of nifedipine [cytosol] Closed in the default model.

119. lactonization of hydroxy metabolite of nifedipine in hepatocytes
   H+ + hydroxy metabolite of nifedipine → H2O + lactone form of nifedipine  (cytosol)
   Evidence: PMID 3203042, 12814972, 3609112 Closed in the default model.

120. exit of lactone form of nifedipine into portal vein
   lactone form of nifedipine [cytosol] → lactone form of nifedipine [extracellular]
   Evidence: PMID 3203042 Closed in the default model.

121. exit of hydroxy metabolite of nifedipine into portal vein
   hydroxy metabolite of nifedipine [cytosol] → hydroxy metabolite of nifedipine [extracellular]
   Evidence: PMID 3203042 Closed in the default model.

122. NFDACitr
   acid metabolite of nifedipine [endoplasmic reticulum] → acid metabolite of nifedipine [cytosol] Closed in the default model.

123. exit of acid metabolite of nifedipine into portal vein
   acid metabolite of nifedipine [cytosol] → acid metabolite of nifedipine [extracellular]
   Evidence: PMID 3203042 Closed in the default model.

124. efflux of pitavastatin-M3 into bile
   ATP [cytosol] + H2O [cytosol] + pitavastatin-M3 [cytosol] → ADP [cytosol] + H+ [cytosol] + Pi [cytosol] + pitavastatin-M3 [extracellular]
   Genes: ABCG2 Closed in the default model.

125. efflux of rosuvastatin-5S-lactone into bile
   ATP [cytosol] + H2O [cytosol] + rosuvastatin-5S-lactone [cytosol] → ADP [cytosol] + H+ [cytosol] + Pi [cytosol] + rosuvastatin-5S-lactone [extracellular]
   Genes: ABCG2 Closed in the default model.

126. conversion of lactone to open acid form of rosuvastatin, EC 3.1.1.81
   2 H2O + rosuvastatin-5S-lactone → 2 H+ + rosuvastatin  (cytosol)
   Genes: PON3
   Evidence: PMID 14693307, 11256847, 22108655, 11950779, 15801541 Closed in the default model.

127. efflux of rosuvastatin by BCRP from the enterocytes into lumen
   ATP [cytosol] + H2O [cytosol] + rosuvastatin [cytosol] → ADP [cytosol] + H+ [cytosol] + Pi [cytosol] + rosuvastatin [extracellular]
   Genes: ABCG2 Closed in the default model.

128. uptake of rosuvastatin by enterocytes
   HCO3- [cytosol] + rosuvastatin [extracellular] → HCO3- [extracellular] + rosuvastatin [cytosol]
   Genes: SLCO1A2 or SLCO2B1 Closed in the default model.

129. exit of rosuvastatin into hepatic vein
   rosuvastatin [cytosol] → rosuvastatin [extracellular]
   Evidence: PMID 11256847, 14693307 Closed in the default model.

130. RSVitr
   rosuvastatin [cytosol] → rosuvastatin [endoplasmic reticulum] Closed in the default model.

131. demethylation of rosuvastatin in hepatocytes, EC 1.14.13.-
   H+ + NADPH + O2 + 2 SAH + rosuvastatin → H2O2 + NADP+ + 2 SAM + N-desmethyl-rosuvastatin  (endoplasmic reticulum)
   Genes: CYP2C9 or CYP2C19
   Evidence: PMID 14693307, 11256847, 22108655 Closed in the default model.

132. glucuronidation of rosuvastatin in hepatocytes
   2 UDP-glucuronate + rosuvastatin → 2 UDP + rosuvastatin-glucuronide  (endoplasmic reticulum)
   Evidence: PMID 14693307, 11256847, 22108655 Closed in the default model.

133. spontaneous conversion to rosuvastatin-5S-lactone in hepatocytes
   rosuvastatin-glucuronide → 2 glucuronate + rosuvastatin-5S-lactone  (endoplasmic reticulum)
   Evidence: PMID 14693307, 11256847, 22108655, 11950779, 15801541 Closed in the default model.

134. beta-glucuronidase of rosuvastatin-glucuronide in hepatocytes
   2 H2O + rosuvastatin-glucuronide → 2 glucuronate + 2 H+ + rosuvastatin  (endoplasmic reticulum)
   Evidence: PMID 14693307, 11256847, 22108655, 11950779, 15801541 Closed in the default model.

135. efflux of thiomethyl-sulphoxide-acetaminophen-glucuronide into hepatic vein
   ATP [cytosol] + H2O [cytosol] + thiomethyl-sulphoxide-acetaminophen-glucuronide [cytosol] → ADP [cytosol] + H+ [cytosol] + Pi [cytosol] + thiomethyl-sulphoxide-acetaminophen-glucuronide [extracellular]
   Evidence: PMID 1026559, 11215692 Closed in the default model.

136. 3HPVSCOAitm
   3'-S-hydroxy-pravastatin-CoA [mitochondria] ⇌ 3'-S-hydroxy-pravastatin-CoA [cytosol]

137. 3HPVSCOAitx
   3'-S-hydroxy-pravastatin-CoA [cytosol] → 3'-S-hydroxy-pravastatin-CoA [peroxisome] Closed in the default model.

138. beta oxidation of 3-S-hydroxy-pravastatin-CoA to tetranor-CoA in hepatocytes, peroxisomes, EC 1.3.3.6, 4.2.1.17, 1.1.1.35, 2.3.1.16
   2 CoA + 2 H2O + 2 NAD+ + O2 + 3'-S-hydroxy-pravastatin-CoA → 2 acetyl-CoA + 2 H+ + 2 H2O2 + 2 NADH + 3'-S-hydroxy-pravastatin-tetranor-CoA  (peroxisome)
   Genes: ACAA1 or EHHADH or HSD17B4 or ACOX1
   Evidence: PMID 1680649 Closed in the default model.

139. 3HPVSTETCOAitx
   3'-S-hydroxy-pravastatin-tetranor-CoA [peroxisome] → 3'-S-hydroxy-pravastatin-tetranor-CoA [cytosol] Closed in the default model.

140. 3ISPVSitr
   3-alpha-iso-pravastatin [endoplasmic reticulum] → 3-alpha-iso-pravastatin [cytosol] Closed in the default model.

141. efflux of 3-alpha-iso-pravastatin into bile
   ATP [cytosol] + H2O [cytosol] + 3-alpha-iso-pravastatin [cytosol] → ADP [cytosol] + H+ [cytosol] + Pi [cytosol] + 3-alpha-iso-pravastatin [extracellular]
   Genes: ABCC2 or ABCB11 or ABCG2
   Evidence: PMID 16714062, 17177112 Closed in the default model.

142. uptake of 3-alpha-iso-pravastatin by hepatocytes
   HCO3- [cytosol] + 3-alpha-iso-pravastatin [extracellular] → HCO3- [extracellular] + 3-alpha-iso-pravastatin [cytosol]
   Genes: SLCO1B1 or SLCO2B1
   Evidence: PMID 17177112 Closed in the default model.

143. 3-alpha-iso-pravastatin exit into portal blood
   3-alpha-iso-pravastatin [cytosol] → 3-alpha-iso-pravastatin [extracellular]
   Evidence: PMID 11192473 Closed in the default model.

144. 3OHACMPitr
   3-hydroxy-acetaminophen [cytosol] → 3-hydroxy-acetaminophen [endoplasmic reticulum] Closed in the default model.

145. 5OHFVSGLUitr
   5-hydroxy-fluvastatin-glucuronide [cytosol] → 5-hydroxy-fluvastatin-glucuronide [endoplasmic reticulum] Closed in the default model.

Subsystem: Drug metabolism